Methane metabolism in Prevotella nigrescens F0103
Subsystem of 702439.159 (emmamglass/PATHGENN), a genome-scale metabolic model of Prevotella nigrescens F0103. It holds 6 reactions and 6 genes.
The model file names no subsystems; reactions are grouped by the subsystem or pathway that their identifiers have in BiGG, VMH, KEGG or MetaCyc, so a group may be only a fragment of its pathway.
Gene identifiers with a prefix, such as pit:PIN17_A1057, appear to be sequence matches in KEGG and can belong to other species.

1. Fructose-Bisphosphate Aldolase, Putative, EC 4.1.2.13
   Glycerone-phosphate + Glyceraldehyde3-phosphate ⇌ D-fructose-1,6-bisphosphate  (cytosol)
   Genes: pit:PIN17_A1057

2. Phosphofructokinase, EC 2.7.1.11
   ATP + D-fructose-6-phosphate ⇌ D-fructose-1,6-bisphosphate + ADP + H+  (cytosol)
   Genes: pit:PIN17_A1726

3. Fructose-1,6-Bisphosphatase, Putative / D-Fructose-1,6-Bisphosphate 1-Phosphohydrolase, Putative / Fbpase, Putative, EC 3.1.3.11
   H2O + D-fructose-1,6-bisphosphate ⇌ Phosphate + D-fructose-6-phosphate  (cytosol)
   Genes: pit:PIN17_A1494

4. rxn07849, EC 1.2.99.5
   Formylmethanofuran + H2O ⇌ Methanofuran + Formate  (cytosol)
   Genes: afg:AFULGI_00004370

5. carbon-monoxide,water:ferredoxin oxidoreductase, EC 1.2.7.4
   CO2 + 3 H+ + Reducedferredoxin ⇌ CO + H2O + Oxidizedferredoxin  (cytosol)
   Genes: sult:FA592_03285

6. 5,10-methylenetetrahydromethanopterin:glycine hydroxymethyltransferase, EC 2.1.2.-, 2.1.2.1
   H4MPT + L-Serine ⇌ 5,10-Methylenetetrahydromethanopterin + H2O + Glycine  (cytosol)
   Genes: pit:PIN17_0073